One subsystem of 73030.0 (lanl/friendlyNets), a genome-scale metabolic model of Dechloromonas agitata: 27 reactions and 19 genes.
The model file names no subsystems; reactions are grouped by the subsystem or pathway that their identifiers have in BiGG, VMH, KEGG or MetaCyc, so a group may be only a fragment of its pathway.

reaction | equation | compartment | EC | gene rule | PMID
Dodecanoyl-[acyl-carrier protein]:malonyl-CoA C-acyltransferase(decarboxylating, oxoacyl- and enoyl-reducing) | (2E)-Dodecenoyl-[acp] + NADH + 2 H+ -> Dodecanoyl-ACP + NAD | cytosol | 1.3.1.9, 2.3.1.86 | MBF1166368.1 or MBF1165802.1 | -
dodecanoyl-[acyl-carrier-protein]:malonyl-[acyl-carrier-protein] C-acyltransferase (decarboxylating) | Dodecanoyl-ACP + Malonyl-acyl-carrierprotein- -> 3-oxotetradecanoyl-acp + CO2 + ACP | cytosol | 2.3.1.179, 2.3.1.180, 2.3.1.41 | MBF1165333.1 or MBF1165639.1 or MBF1164100.1 or MBF1164101.1 | -
(3R)-3-Hydroxytetradecanoyl-[acyl-carrier-protein]:NADP+ oxidoreductase | HMA + NADP <-> NADPH + 3-oxotetradecanoyl-acp | cytosol | 1.1.1.100, 2.3.1.85, 2.3.1.86 | MBF1165641.1 | -
[Acyl-carrier-protein] acetyltransferase | hexadecanoyl-acp + CoA + H+ <-> Palmitoyl-CoA + ACP | cytosol | - | MBF1165642.1 | -
Malonyl-CoA:[acyl-carrier-protein] S-malonyltransferase | H+ + Malonyl-CoA + ACP <-> CoA + Malonyl-acyl-carrierprotein- | cytosol | 2.3.1.39, 2.3.1.85, 2.3.1.86 | MBF1163604.1 or MBF1165640.1 or MBF1164824.1 or MBF1163603.1 or MBF1165332.1 or MBF1165642.1 | -
butyryl-[acyl-carrier protein]:malonyl-[acyl-carrier-protein] C-acyltransferase (decarboxylating) | Butyryl-ACP + Malonyl-acyl-carrierprotein- -> 3-Oxohexanoyl-[acp] + CO2 + ACP | cytosol | 2.3.1.179, 2.3.1.180, 2.3.1.41 | MBF1165333.1 or MBF1165639.1 or MBF1164100.1 or MBF1164101.1 | -
(3R)-3-Hydroxyhexanoyl-[acyl-carrier-protein]:NADP+ oxidoreductase | D-3-Hydroxyhexanoyl-[acp] + NADP <-> NADPH + 3-Oxohexanoyl-[acp] | cytosol | 1.1.1.100, 2.3.1.85, 2.3.1.86 | MBF1165641.1 | -
acetyl-CoA:[acyl-carrier-protein] S-acetyltransferase | Acetyl-CoA + ACP <-> CoA + Acetyl-ACP | cytosol | 2.3.1.179, 2.3.1.180, 2.3.1.38 | MBF1163604.1 or MBF1165640.1 or MBF1164824.1 or MBF1163603.1 or MBF1165332.1 | -
Acyl-[acyl-carrier-protein]:malonyl-[acyl-carrier-protein] C-acyltransferase (decarboxylating) | Acetyl-ACP + Malonyl-acyl-carrierprotein- -> CO2 + Acetoacetyl-ACP + ACP | cytosol | 2.3.1.179, 2.3.1.180, 2.3.1.41 | MBF1165333.1 or MBF1165639.1 or MBF1164100.1 or MBF1164101.1 | -
(3R)-3-Hydroxybutanoyl-[acyl-carrier protein]:NADP+ oxidoreductase | (R)-3-Hydroxybutanoyl-[acyl-carrier protein] + NADP <-> NADPH + Acetoacetyl-ACP | cytosol | 1.1.1.100, 2.3.1.85, 2.3.1.86 | MBF1165641.1 | -
hexanoyl-[acyl-carrier protein]:malonyl-[acyl-carrier-protein] C-acyltransferase (decarboxylating) | Hexanoyl-ACP + H+ + Malonyl-acyl-carrierprotein- -> 3-oxooctanoyl-acp + CO2 + ACP | cytosol | 2.3.1.179, 2.3.1.180, 2.3.1.41 | MBF1165333.1 or MBF1165639.1 or MBF1164100.1 or MBF1164101.1 | -
(3R)-3-Hydroxyoctanoyl-[acyl-carrier-protein]:NADP+ oxidoreductase | (R)-3-Hydroxyoctanoyl-[acyl-carrier protein] + NADP <-> NADPH + H+ + 3-oxooctanoyl-acp | cytosol | 1.1.1.100, 2.3.1.85, 2.3.1.86 | MBF1165641.1 | -
FabH | Acetyl-CoA + Malonyl-acyl-carrierprotein- -> Acetoacetyl-ACP + CoA + CO2 | cytosol | 2.3.1.180 | MBF1165643.1 | -
Decanoyl-[acyl-carrier protein]:malonyl-[acyl-carrier-protein] C-acyltransferase (decarboxylating) | Decanoyl-ACP + Malonyl-acyl-carrierprotein- -> 3-oxododecanoyl-acp + CO2 + ACP | cytosol | 2.3.1.179, 2.3.1.180, 2.3.1.41 | MBF1165333.1 or MBF1165639.1 or MBF1164100.1 or MBF1164101.1 | -
(3R)-3-Hydroxydodecanoyl-[acyl-carrier-protein]:NADP+ oxidoreductase | D-3-Hydroxydodecanoyl-[acp] + NADP <-> NADPH + 3-oxododecanoyl-acp | cytosol | 1.1.1.100, 2.3.1.85, 2.3.1.86 | MBF1165641.1 | -
Tetradecanoyl-[acyl-carrier protein]:malonyl-[acyl-carrier-protein] C-acyltransferase (decarboxylating) | Myristoyl-ACP + Malonyl-acyl-carrierprotein- -> CO2 + 3-oxohexadecanoyl-acp + ACP | cytosol | 2.3.1.179, 2.3.1.180, 2.3.1.41 | MBF1165333.1 or MBF1165639.1 or MBF1164100.1 or MBF1164101.1 | -
(3R)-3-Hydroxypalmitoyl-[acyl-carrier-protein]:NADP+ oxidoreductase | R-3-hydroxypalmitoyl-acyl-carrierprotein- + NADP <-> 3-oxohexadecanoyl-acp + NADPH | cytosol | 1.1.1.100, 2.3.1.85, 2.3.1.86 | MBF1165641.1 | -
Octanoyl-[acyl-carrier protein]:malonyl-[acyl-carrier-protein] C-acyltransferase (decarboxylating) | Octanoyl-ACP + Malonyl-acyl-carrierprotein- -> CO2 + 3-oxodecanoyl-acp + ACP | cytosol | 2.3.1.179, 2.3.1.180, 2.3.1.41 | MBF1165333.1 or MBF1165639.1 or MBF1164100.1 or MBF1164101.1 | -
(3R)-3-Hydroxydecanoyl-[acyl-carrier-protein]:NADP+ oxidoreductase | (R)-3-Hydroxydecanoyl-[acyl-carrier protein] + NADP <-> 3-oxodecanoyl-acp + NADPH + H+ | cytosol | 1.1.1.100, 2.3.1.85, 2.3.1.86 | MBF1165641.1 | -
Decanoyl-[acyl-carrier protein]:malonyl-CoA C-acyltransferase(decarboxylating, oxoacyl- and enoyl-reducing) | (2E)-Decenoyl-[acp] + NADH + 2 H+ -> NAD + Decanoyl-ACP | cytosol | 1.3.1.9, 2.3.1.86 | MBF1166368.1 or MBF1165802.1 | -
Butyryl-[acyl-carrier protein]:malonyl-CoA C-acyltransferase(decarboxylating, oxoacyl- and enoyl-reducing) | But-2-enoyl-[acyl-carrier protein] + NADH + 2 H+ -> NAD + Butyryl-ACP | cytosol | 1.3.1.9, 2.3.1.86 | MBF1166368.1 or MBF1165802.1 | -
Octanoyl-[acyl-carrier protein]:malonyl-CoA C-acyltransferase(decarboxylating, oxoacyl- and enoyl-reducing) | (2E)-Octenoyl-[acp] + NADH + H+ -> NAD + Octanoyl-ACP | cytosol | 1.3.1.9, 2.3.1.86 | MBF1166368.1 or MBF1165802.1 | -
Palmitate:CoA ligase (AMP-forming) | ATP + CoA + Palmitate -> PPi + AMP + H+ + Palmitoyl-CoA | cytosol | 6.2.1.3 | MBF1165976.1 or MBF1163748.1 or MBF1166250.1 | -
Acetyl-CoA:carbon-dioxide ligase (ADP-forming) | ATP + Acetyl-CoA + H2CO3 -> ADP + Phosphate + H+ + Malonyl-CoA | cytosol | 6.4.1.2 | MBF1166056.1 or MBF1165868.1 | -
Hexadecanoyl-[acyl-carrier protein]:malonyl-CoA C-acyltransferase(decarboxylating, oxoacyl- and enoyl-reducing) | (2E)-Hexadecenoyl-[acp] + NADH + H+ -> NAD + hexadecanoyl-acp | cytosol | 1.3.1.9, 2.3.1.86 | MBF1166368.1 or MBF1165802.1 | -
Tetradecanoyl-[acyl-carrier protein]:malonyl-CoA C-acyltransferase(decarboxylating, oxoacyl- and enoyl-reducing) | (2E)-Tetradecenoyl-[acp] + NADH + 2 H+ -> NAD + Myristoyl-ACP | cytosol | 1.3.1.9, 2.3.1.86 | MBF1166368.1 or MBF1165802.1 | -
Hexanoyl-[acyl-carrier protein]:malonyl-CoA C-acyltransferase(decarboxylating, oxoacyl- and enoyl-reducing) | (2E)-Hexenoyl-[acp] + NADH + H+ -> NAD + Hexanoyl-ACP | cytosol | 1.3.1.9, 2.3.1.86 | MBF1166368.1 or MBF1165802.1 | -

Genes: MBF1165333.1, MBF1165639.1, MBF1164100.1, MBF1164101.1, MBF1166368.1, MBF1165802.1, MBF1165643.1, MBF1165642.1, MBF1165641.1, MBF1163604.1, MBF1165640.1, MBF1164824.1, MBF1163603.1, MBF1165332.1, MBF1165976.1, MBF1163748.1, MBF1166250.1, MBF1166056.1, MBF1165868.1

Subsystem: Fatty acid biosynthesis